One subsystem of Gut microbiome atlas model msp_0208, a genome-scale metabolic model of [Ruminococcus] sp. Marseille-P328 & Blautia sp. 2789STDY5608844 & sp. 2789STDY5608844 (metagenomic species pangenome msp_0208): 14 reactions.
The model file names no subsystems; reactions are grouped by the subsystem or pathway that their identifiers have in BiGG, VMH, KEGG or MetaCyc, so a group may be only a fragment of its pathway.

reaction | equation | compartment | EC | gene rule | PMID
L-Tyrosine:2-oxoglutarate aminotransferase | 2-Oxoglutarate + L-Tyrosine <=> L-Glutamate + p-hydroxyphenylpyruvate | cytosol | 2.6.1.1, 2.6.1.1, 2.6.1.9, 2.6.1.5, 2.6.1.57, 2.6.1.9 | - | -
Chorismate hydroxymutase | Chorismate <=> Isochorismate | cytosol | 5.4.4.2, 5.4.99.6 | - | -
2-succinyl-5-enolpyruvyl-6-hydroxy-3-cyclohexene-1-carboxylate | 2-Oxoglutarate + H+ + Isochorismate => CO2 + 2-Succinyl-5-enolpyruvyl-6-hydroxy-3-cyclohexene-1-carboxylate | cytosol | 2.2.1.9 | - | -
2-succinyl-6-hydroxy-2,4-cyclohexadiene-1-carboxylate synthase | 2-Succinyl-5-enolpyruvyl-6-hydroxy-3-cyclohexene-1-carboxylate => Pyruvate + SHCHC | cytosol | 4.2.99.20 | - | -
2-octaprenyl-6-hydroxyphenol methylase | S-Adenosyl-L-methionine + 2-Octaprenyl-6-hydroxyphenol => S-Adenosyl-homocysteine + H+ + 2-Octaprenyl-6-methoxyphenol | cytosol | 2.1.1.64 | - | -
3-demethylubiquinone-9 3-o-methyltransferase | S-Adenosyl-L-methionine + 2-Octaprenyl-3-methyl-5-hydroxy-6-methoxy-1,4-benzoquinone <=> S-Adenosyl-homocysteine + Ubiquinone-8 | cytosol | 2.1.1.64 | - | -
S-adenosyl-L-methionine:3-polyprenylcatechol 1-O-methyltransferase | S-Adenosyl-L-methionine + 3-Polyprenylcatechol <=> S-Adenosyl-homocysteine + 2-Polyprenyl-6-methoxyphenol | cytosol | 2.1.1.- | - | -
rxn03397 | S-Adenosyl-L-methionine + 2-Octaprenyl-6-methoxy-1,4-benzoquinone => S-Adenosyl-homocysteine + H+ + 2-Octaprenyl-3-methyl-6-methoxy-1,4-benzoquinone | cytosol | 2.1.1.- | - | -
rxn04673 | 1-4-Dihydroxy-2-naphthoate + Phytyl diphosphate => CO2 + PPi + H+ + Demethylphylloquinone | cytosol | 2.5.1.- | - | -
rxn04674 | S-Adenosyl-L-methionine + Demethylphylloquinone => S-Adenosyl-homocysteine + H+ + Vitamin K1 | cytosol | 2.1.1.- | - | -
S-adenosyl-L-methionine:gamma-tocopherol 5-O-methyltransferase | S-Adenosyl-L-methionine + gamma-Tocopherol => S-Adenosyl-homocysteine + H+ + Vitamin E | cytosol | 2.1.1.95 | - | -
s-adenosylmethione:2-demethylmenaquinol methyltransferase | S-Adenosyl-L-methionine + H+ + 2dmmq7 => S-Adenosyl-homocysteine + mql7 | cytosol | 2.1.1.- | - | -
rxn07332 | S-Adenosyl-L-methionine + 2-Methyl-6-phytylquinol => S-Adenosyl-homocysteine + H+ + 2,3-Dimethyl-5-phytylquinol | cytosol | 2.1.1.-, 2.1.1.295 | - | -
rxn07335 | S-Adenosyl-L-methionine + delta-Tocopherol => S-Adenosyl-homocysteine + H+ + beta-Tocopherol | cytosol | 2.1.1.95 | - | -

Subsystem: Ubiquinone and other terpenoid-quinone biosynthesis